One subsystem of AGORA2 Escherichia coli O157 H7 EDL933, a genome-scale metabolic model of Escherichia coli O157 H7 EDL933, version 2.01: 19 reactions and 14 genes.

1. 8-amino-7-oxononanoate synthase, EC 2.3.1.47
   L-alanine + H+ + Pimeloyl-CoA <-> 8-Amino-7-oxononanoate + CO2 + CoA  (cytosol)

2. adenosylmethionine-8-amino-7-oxononanoate transaminase, EC 2.6.1.62
   8-Amino-7-oxononanoate + S-Adenosyl-L-methionine <-> S-Adenosyl-4-methylthio-2-oxobutanoate + 7,8-Diaminononanoate  (cytosol)
   Genes: 155864.8.871.peg

3. dethiobiotin synthase, EC 6.3.3.3
   ATP + CO2 + 7,8-Diaminononanoate -> ADP + Dethiobiotin + 3 H+ + phosphate  (cytosol)
   Genes: 155864.8.2175.peg or 155864.8.876.peg

4. Biotin synthase, EC 2.8.1.6
   S-Adenosyl-L-methionine + Dethiobiotin + Sulfur -> Biotin + 5-Deoxyadenosine + H+ + L-methionine  (cytosol)
   Genes: 155864.8.872.peg or 155864.8.873.peg

5. Biotin-amide amidohydrolase
   Biotin amide + H2O <-> Biotin + Ammonium  (cytosol)
   Genes: Z_RS25870 or WP_001301638.1

6. Biotin sulfoxide reductase, EC 1.-.-.-
   d-biotin d-sulfoxide + H+ + NADH -> Biotin + H2O + NAD+  (cytosol)
   Genes: Z_RS23385 or WP_001303714.1

7. Biotin sulfoxide reductase, EC 1.-.-.-
   d-biotin d-sulfoxide + H+ + NADPH -> Biotin + H2O + NADP+  (cytosol)
   Genes: Z_RS23385 or WP_001303714.1

8. biotin-carboxyl-carrier-protein:carbon-dioxide ligase (ADP-forming)
   Holocarboxylase (biotin covalent bound to Lys residue of apoC) + ATP + Bicarbonate -> ADP + Carboxybiotin-carboxyl-carrier protein + H+ + phosphate  (cytosol)
   Genes: (Z_RS21730 and Z_RS25960 and unknown gene and Z_RS21735) or WP_000815575.1

9. Biotinidase (Biotin), EC 3.5.1.12
   Biocytin + H2O -> Biotin + L-lysine  (cytosol)
   Genes: Z_RS25870 or WP_001301638.1

10. Malonyl-CoA methyltransferase BioC, EC 2.1.1.197
   S-Adenosyl-L-methionine + Malonyl-CoA -> S-Adenosyl-L-homocysteine + Malonyl-CoA methyl ester  (cytosol)

11. Malonyl-CoA condensation catalyzed by FabH
   H+ + Malonyl-[acyl-carrier protein] + Malonyl-CoA methyl ester -> 3-ketoglutaryl-ACP methyl ester + CO2 + CoA  (cytosol)

12. 3-ketoacyl-ACP-reductase (FabG)
   3-ketoglutaryl-ACP methyl ester + H+ + NADPH -> 3-hydroxyglutaryl-ACP methyl ester + NADP+  (cytosol)

13. 3-hydroxyacyl-ACP-dehydratase (FabZ)
   3-hydroxyglutaryl-ACP methyl ester -> Enoylglutaryl-ACP methyl ester + H2O  (cytosol)

14. Enoyl-ACP-reductase (FabI)
   Enoylglutaryl-ACP methyl ester + H+ + NADPH -> Glutaryl-ACP methyl ester + NADP+  (cytosol)

15. Glutaryl-ACP condensation catalyzed by FabB or FabF
   Glutaryl-ACP methyl ester + H+ + Malonyl-[acyl-carrier protein] -> 3-ketopimeloyl-ACP methyl ester + acyl carrier protein + CO2  (cytosol)

16. 3-ketoacyl-ACP-reductase (FabG)
   3-ketopimeloyl-ACP methyl ester + H+ + NADPH -> 3-hydroxypimeloyl-ACP methyl ester + NADP+  (cytosol)

17. 3-hydroxyacyl-ACP-dehydratase (FabZ)
   3-hydroxypimeloyl-ACP methyl ester -> Enoylpimeloyl-ACP methyl ester + H2O  (cytosol)

18. Enoyl-ACP-reductase (FabI)
   Enoylpimeloyl-ACP methyl ester + H+ + NADPH -> NADP+ + Pimeloyl-ACP methyl ester  (cytosol)

19. Cleavage of ester from pimeloyl-ACP methyl ester (BioH), EC 3.1.1.85
   H2O + Pimeloyl-ACP methyl ester -> H+ + methanol + Pimeloyl-ACP  (cytosol)
   Genes: 155864.8.4201_4.peg

Subsystem: Biotin metabolism